488.146 (emmamglass/PATHGENN): Pentose and glucuronate interconversions
Organism: Neisseria mucosa
3 reactions and 3 genes.
The model file names no subsystems; reactions are grouped by the subsystem or pathway that their identifiers have in BiGG, VMH, KEGG or MetaCyc, so a group may be only a fragment of its pathway.
Gene identifiers with a prefix, such as nsf:FAH66_01885, appear to be sequence matches in KEGG and can belong to other species.

1. 2,5-dioxopentanoate:NADP+ 5-oxidoreductase (rxn00196_c), EC 1.2.1.26, 1.2.1.3
   2,5-Dioxopentanoate + H2O + NADP <=> NADPH + 2-Oxoglutarate + 2 H+  (cytosol)
   Genes: nsf:FAH66_01885

2. D-Altronate:NAD+ 3-oxidoreductase (rxn01857_c), EC 1.1.1.58
   D-Altronate + NAD <=> D-Tagaturonate + NADH + H+  (cytosol)
   Genes: sbu:SpiBuddy_3010

3. GALU (rxn38117_c), EC 2.7.7.9
   UTP + Glucose-1-phosphate <=> PPi + UDP-glucose  (cytosol)
   Genes: nsf:FAH66_05655